One subsystem of AGORA2 Streptococcus sanguinis SK355, a genome-scale metabolic model of Streptococcus sanguinis SK355, version 2.01: 9 reactions and 21 genes.

- (S)-propane-1,2-diol -> H2O + Propanal in the cytosol. S Propane 1 2 diol dehydratase (EC 4.2.1.28), encoded by (WP_002896348.1 or HMPREF9389_RS05955) or (HMPREF9389_RS05945 or WP_002929484.1) or (HMPREF9389_RS05950 or WP_002929483.1).
- 2-Hydroxybutyrate + NAD+ <-> 2-Oxobutanoate + H+ + NADH in the cytosol. 2-Hydroxybutyrate:NAD+ Oxidoreductase (EC 1.1.1.27), encoded by HMPREF9389_RS02710 or WP_002930548.1.
- 2-Oxobutanoate + CoA -> Formate + Propanoyl-CoA in the cytosol. 2-Oxobutanoate formate lyase (EC 2.3.1.54), encoded by HMPREF9389_RS06875 or HMPREF9389_RS07120.
- phosphate + Propanoyl-CoA -> CoA + Propanoyl phosphate in the cytosol. Phosphate acetyltransferase (EC 2.3.1.8), encoded by HMPREF9389_RS02780 or pta.
- ADP + Propanoyl phosphate <-> ATP + Propionate in the cytosol. Propionate kinase (EC 2.7.2.1), encoded by (WP_002928927.1 or WP_002929501.1 or HMPREF9389_RS07480) or HMPREF9389_RS05920.
- (S)-methylmalonyl-CoA(5-) + Pyruvate <-> Oxaloacetate + Propanoyl-CoA in the cytosol. S 2 Methyl 3 oxopropanoyl CoA pyruvate carboxyltransferase, encoded by HMPREF9389_RS02135 or WP_002917113.1.
- Malonyl-CoA + Pyruvate <-> Acetyl-CoA + Oxaloacetate in the cytosol. Malonyl CoA pyruvate carboxytransferase, encoded by HMPREF9389_RS02135 or WP_002917113.1.
- ATP + H+ + Isobutyrate, 2-Methylpropanoate <-> 2-Methylpropanoyl phosphate + ADP in the cytosol. ATP:branched-chain-fatty-acid 1-phosphotransferase, encoded by WP_002927634.1.
- CoA + 3-oxopropanoate + NADP+ <-> H+ + Malonyl-CoA + NADPH in the cytosol. 3-Oxopropanoate:NADP+ oxidoreductase (decarboxylating, CoA-acetylating), encoded by WP_002930496.1 or HMPREF9389_RS02840.

Genes: WP_002896348.1, HMPREF9389_RS05955, HMPREF9389_RS05945, WP_002929484.1, HMPREF9389_RS05950, WP_002929483.1, HMPREF9389_RS02710, WP_002930548.1, WP_002927634.1, HMPREF9389_RS02135, WP_002917113.1, WP_002930496.1, HMPREF9389_RS02840, HMPREF9389_RS06875, HMPREF9389_RS07120, WP_002928927.1, WP_002929501.1, HMPREF9389_RS07480, HMPREF9389_RS05920, HMPREF9389_RS02780, pta

Subsystem: Propanoate metabolism